One subsystem of Generated by homology with MetaCyc database (JunGeng/Microbiota-D3), a genome-scale metabolic model of Bacteroides fragilis YCH46: 5 reactions and 6 genes.

- (S)-malate <=> fumarate + H2O in the system. fumarase;fumarate hydratase;fumarase C;fumarase A;fumarase B (EC 4.2.1.2), encoded by YP_097958.1.
- ATP + CoA + succinate <=> ADP + phosphate + succinyl-CoA in the system. succinyl-CoA synthetase (ADP-forming);succinate-CoA ligase;Succinyl-CoA ligase;succinyl-CoA ligase (EC 6.2.1.5), encoded by YP_099537.1 or YP_099538.1.
- (S)-malate + NAD+ <=> NADH + oxaloacetate + H+ in the system. malate dehydrogenase;malate dehydrogenase (NAD-linked);malate dehydrogenase (NAD) (EC 1.1.1.37), encoded by YP_101254.1.
- acetyl-CoA + oxaloacetate + H2O => citrate + CoA + H+ in the system. citrate synthase (EC 2.3.3.16, 2.3.3.1), encoded by YP_101029.3.
- citrate <=> cis-aconitate + H2O in the system. citrate hydro-lyase;citrate dehydratase;citrate hydro-lyase (cis-aconitate-forming);aconitase;aconitate hydratase;Cytoplasmic aconitate hydratase, encoded by YP_101031.1.

Subsystem: TCA cycle II (plants and fungi)